Microbial metabolism in diverse environments - Nocardioides sp. L-11A (part 3 of 3)
KEGG pathway nocd01120
Organism: Nocardioides sp. L-11A (Prokaryotes > Bacteria > Actinomycetota > Nocardioides)
The steps and any description are KEGG's general ones. This genome's genes are matched to them by orthology.

Further reactions
3-Oxoadipate <=> 2-Maleylacetate. 3-Oxoadipate + NAD+ <=> 2-Maleylacetate + NADH + H+ (R02988, EC 1.3.1.32). Catalysed by maleylacetate reductase: QJ852_10200.
3-Oxoadipate <=> 2-Maleylacetate. 3-Oxoadipate + NADP+ <=> 2-Maleylacetate + NADPH + H+ (R02989, EC 1.3.1.32). Catalysed by maleylacetate reductase: QJ852_10200.
3-Oxoadipate <=> 3-Oxoadipyl-CoA. Succinyl-CoA + 3-Oxoadipate <=> Succinate + 3-Oxoadipyl-CoA (R02990, EC 2.8.3.6). Catalysed by 3-oxoadipate CoA-transferase, alpha subunit: QJ852_21255; 3-oxoadipate CoA-transferase, beta subunit: QJ852_21250.
Anthranilate <=> Anthraniloyl-CoA. ATP + Anthranilate + CoA <=> AMP + Diphosphate + Anthraniloyl-CoA (R00982, EC 6.2.1.32). Catalysed by 2-aminobenzoate-CoA ligase: QJ852_12275.
Anthraniloyl-CoA <=> 2-Amino-5-oxocyclohex-1-enecarbonyl-CoA. Anthraniloyl-CoA + Oxygen + 2 NADH + 2 H+ <=> 2-Amino-5-oxocyclohex-1-enecarbonyl-CoA + H2O + 2 NAD+ (R03998, EC 1.14.13.40). Catalysed by anthraniloyl-CoA monooxygenase: QJ852_12270.
Anthraniloyl-CoA <=> 2-Amino-5-oxocyclohex-1-enecarbonyl-CoA. Anthraniloyl-CoA + Oxygen + 2 NADPH + 2 H+ <=> 2-Amino-5-oxocyclohex-1-enecarbonyl-CoA + H2O + 2 NADP+ (R03999, EC 1.14.13.40). Catalysed by anthraniloyl-CoA monooxygenase: QJ852_12270.
Thiosulfate <=> Sulfite. Thiosulfate + Cyanide ion <=> Sulfite + Thiocyanate (R01931, EC 2.8.1.1). Catalysed by thiosulfate/3-mercaptopyruvate sulfurtransferase: QJ852_03470, QJ852_04550, QJ852_15560.
Carbamoyl phosphate <=> Ammonia + CO2. ATP + Ammonia + HCO3- <=> ADP + Carbamoyl phosphate + H2O (R00150, EC 2.7.2.2). Catalysed by carbamate kinase: arcC (QJ852_07280), QJ852_18295.
D-Glucose 1-phosphate <=> UDP-glucose. UTP + D-Glucose 1-phosphate <=> Diphosphate + UDP-glucose (R00289, EC 2.7.7.9). Catalysed by UTP--glucose-1-phosphate uridylyltransferase: QJ852_22285.
UDP-glucose <=> UDP-glucuronate. UDP-glucose + H2O + 2 NAD+ <=> UDP-glucuronate + 2 NADH + 2 H+ (R00286, EC 1.1.1.22). Catalysed by UDPglucose 6-dehydrogenase: QJ852_04720.
O-Phospho-L-serine <=> L-Serine. O-Phospho-L-serine + H2O <=> L-Serine + Orthophosphate (R00582, EC 3.1.3.3). Catalysed by phosphoserine phosphatase: serB (QJ852_13650).
Ethanol <=> Acetaldehyde. Ethanol + NAD+ <=> Acetaldehyde + NADH + H+ (R00754, EC 1.1.1.1). Catalysed by S-(hydroxymethyl)glutathione dehydrogenase / alcohol dehydrogenase: QJ852_04945, QJ852_23545; alcohol dehydrogenase, propanol-preferring: QJ852_04965, QJ852_04995.
D-Fructose 1-phosphate <=> Glycerone phosphate. D-Fructose 1-phosphate <=> Glycerone phosphate + D-Glyceraldehyde (R02568, EC 4.1.2.13). Catalysed by fructose-bisphosphate aldolase, class II: fbaA.
alpha-D-Glucose <=> beta-D-Glucose (R01602, EC 5.1.3.3). Catalysed by aldose 1-epimerase: QJ852_14985.
beta-D-Glucose <=> beta-D-Glucose 6-phosphate. ATP + beta-D-Glucose <=> ADP + beta-D-Glucose 6-phosphate (R01600, EC 2.7.1.2). Catalysed by glucokinase: QJ852_16245, QJ852_16250.
alpha-D-Glucose <=> alpha-D-Glucose 6-phosphate. ATP + alpha-D-Glucose <=> ADP + alpha-D-Glucose 6-phosphate (R01786, EC 2.7.1.2). Catalysed by glucokinase: QJ852_16245, QJ852_16250.
Butanal <=> Butanoyl-CoA. Butanal + CoA + NAD+ <=> Butanoyl-CoA + NADH + H+ (R01172, EC 1.2.1.10). Catalysed by acetaldehyde dehydrogenase: QJ852_03135.
Butanoyl-CoA <=> Crotonoyl-CoA. Butanoyl-CoA + NADP+ <=> Crotonoyl-CoA + NADPH + H+ (R09738, EC 1.3.1.86). Catalysed by crotonyl-CoA reductase: ccrA (QJ852_16850).
Cholesterol <=> Cholest-4-en-3-one. Cholesterol + Oxygen <=> Cholest-4-en-3-one + Hydrogen peroxide (R01459, EC 1.1.3.6). Catalysed by cholesterol oxidase: QJ852_17945, QJ852_20630.
Cholest-4-en-3-one <=> Delta4-Dafachronic acid. Cholest-4-en-3-one + 6 Reduced ferredoxin + 6 H+ + 3 Oxygen <=> Delta4-Dafachronic acid + 6 Oxidized ferredoxin + 4 H2O (R11357, EC 1.14.15.29). Catalysed by cholest-4-en-3-one 26-monooxygenase: QJ852_13125.
Delta4-Dafachronic acid <=> (25S)-3-Oxocholest-4-en-26-oyl-CoA. ATP + Delta4-Dafachronic acid + CoA <=> AMP + Diphosphate + (25S)-3-Oxocholest-4-en-26-oyl-CoA (R10770, EC 6.2.1.42). Catalysed by 3-oxocholest-4-en-26-oate---CoA ligase: QJ852_07550, QJ852_13225.
(25R)-3-Oxocholest-4-en-26-oate <=> (25R)-3-Oxocholest-4-en-26-oyl-CoA. (25R)-3-Oxocholest-4-en-26-oate + ATP + CoA <=> (25R)-3-Oxocholest-4-en-26-oyl-CoA + AMP + Diphosphate (R13461, EC 6.2.1.42). Catalysed by 3-oxocholest-4-en-26-oate---CoA ligase: QJ852_07550, QJ852_13225.
Pyridoxamine <=> Pyridoxal. Pyridoxamine + H2O + Oxygen <=> Pyridoxal + Ammonia + Hydrogen peroxide (R01710, EC 1.4.3.5). Catalysed by pyridoxamine 5'-phosphate oxidase: pdxH (QJ852_22630).
Pyridoxine <=> Pyridoxal. Pyridoxine + Oxygen <=> Pyridoxal + Hydrogen peroxide (R01711, EC 1.4.3.5). Catalysed by pyridoxamine 5'-phosphate oxidase: pdxH.
L-Homoserine <=> O-Phospho-L-homoserine. ATP + L-Homoserine <=> ADP + O-Phospho-L-homoserine (R01771, EC 2.7.1.39). Catalysed by homoserine kinase: thrB (QJ852_17185).
O-Phospho-L-homoserine <=> L-Threonine. O-Phospho-L-homoserine + H2O <=> L-Threonine + Orthophosphate (R01466, EC 4.2.3.1). Catalysed by threonine synthase: QJ852_01740, thrC (QJ852_07500), QJ852_12735, thrC (QJ852_17190).
L-Threonine <=> Glycine. L-Threonine <=> Glycine + Acetaldehyde (R00751, EC 4.1.2.48). Catalysed by threonine aldolase: QJ852_00360, QJ852_06640.
L-Homoserine <=> L-Aspartate 4-semialdehyde. L-Homoserine + NAD+ <=> L-Aspartate 4-semialdehyde + NADH + H+ (R01773, EC 1.1.1.3). Catalysed by homoserine dehydrogenase: QJ852_17195.
L-Homoserine <=> L-Aspartate 4-semialdehyde. L-Homoserine + NADP+ <=> L-Aspartate 4-semialdehyde + NADPH + H+ (R01775, EC 1.1.1.3). Catalysed by homoserine dehydrogenase: QJ852_17195.
L-Homoserine <=> O-Succinyl-L-homoserine. Succinyl-CoA + L-Homoserine <=> CoA + O-Succinyl-L-homoserine (R01777, EC 2.3.1.46). Catalysed by homoserine O-acetyltransferase/O-succinyltransferase: QJ852_10195.
Androstenedione <=> Androsta-1,4-diene-3,17-dione. Androstenedione + Acceptor <=> Androsta-1,4-diene-3,17-dione + Reduced acceptor (R09884, EC 1.3.99.4). Catalysed by 3-oxosteroid 1-dehydrogenase: kstD (QJ852_14505), QJ852_24545, kstD (QJ852_26330).
Androsta-1,4-diene-3,17-dione <=> 9alpha-Hydroxyandrosta-1,4-diene-3,17-dione. Androsta-1,4-diene-3,17-dione + 2 Reduced ferredoxin + 2 H+ + Oxygen <=> 9alpha-Hydroxyandrosta-1,4-diene-3,17-dione + 2 Oxidized ferredoxin + H2O (R09860, EC 1.14.15.30). Catalysed by 3-ketosteroid 9alpha-monooxygenase subunit A: QJ852_13270; 3-ketosteroid 9alpha-monooxygenase subunit B: QJ852_13280.
3-Hydroxy-9,10-secoandrosta-1,3,5(10)-triene-9,17-dione <=> 3,4-Dihydroxy-9,10-secoandrosta-1,3,5(10)-triene-9,17-dione. 3-Hydroxy-9,10-secoandrosta-1,3,5(10)-triene-9,17-dione + Reduced FMN + Oxygen <=> 3,4-Dihydroxy-9,10-secoandrosta-1,3,5(10)-triene-9,17-dione + FMN + H2O (R09819, EC 1.14.14.12). Catalysed by 3-hydroxy-9,10-secoandrosta-1,3,5(10)-triene-9,17-dione monooxygenase: QJ852_14500.
3,4-Dihydroxy-9,10-secoandrosta-1,3,5(10)-triene-9,17-dione <=> 3-Hydroxy-5,9,17-trioxo-4,5:9,10-disecoandrosta-1(10),2-dien-4-oate. 3,4-Dihydroxy-9,10-secoandrosta-1,3,5(10)-triene-9,17-dione + Oxygen <=> 3-Hydroxy-5,9,17-trioxo-4,5:9,10-disecoandrosta-1(10),2-dien-4-oate (R04597, EC 1.13.11.25). Catalysed by 3,4-dihydroxy-9,10-secoandrosta-1,3,5(10)-triene-9,17-dione 4,5-dioxygenase: QJ852_14490.
Links 3-Hydroxy-5,9,17-trioxo-4,5:9,10-disecoandrosta-1(10),2-dien-4-oate and 3-[(3aS,4S,7aS)-7a-Methyl-1,5-dioxo-octahydro-1H-inden-4-yl]propanoate. 3-Hydroxy-5,9,17-trioxo-4,5:9,10-disecoandrosta-1(10),2-dien-4-oate + H2O <=> 3-[(3aS,4S,7aS)-7a-Methyl-1,5-dioxo-octahydro-1H-inden-4-yl]propanoate + (2Z,4Z)-2-Hydroxyhexa-2,4-dienoate (R09883, EC 3.7.1.17). Catalysed by 4,5:9,10-diseco-3-hydroxy-5,9,17-trioxoandrosta-1(10),2-diene-4-oate hydrolase: QJ852_14495, QJ852_20515.
3-[(3aS,4S,7aS)-7a-Methyl-1,5-dioxo-octahydro-1H-inden-4-yl]propanoate <=> 3-[(3aS,4S,7aS)-7a-Methyl-1,5-dioxo-octahydro-1H-inden-4-yl]propanoyl-CoA. ATP + 3-[(3aS,4S,7aS)-7a-Methyl-1,5-dioxo-octahydro-1H-inden-4-yl]propanoate + CoA <=> AMP + Diphosphate + 3-[(3aS,4S,7aS)-7a-Methyl-1,5-dioxo-octahydro-1H-inden-4-yl]propanoyl-CoA (R10769, EC 6.2.1.41). Catalysed by HIP---CoA ligase: QJ852_24745.
4-Hydroxyphenylacetate <=> 3,4-Dihydroxyphenylacetate. 4-Hydroxyphenylacetate + Oxygen + NADH + H+ <=> 3,4-Dihydroxyphenylacetate + NAD+ + H2O (R02698, EC 1.14.14.9). Catalysed by 4-hydroxyphenylacetate 3-monooxygenase: QJ852_02930.
N-Succinyl-LL-2,6-diaminoheptanedioate <=> LL-2,6-Diaminoheptanedioate. N-Succinyl-LL-2,6-diaminoheptanedioate + H2O <=> Succinate + LL-2,6-Diaminoheptanedioate (R02734, EC 3.5.1.18). Catalysed by succinyl-diaminopimelate desuccinylase: dapE (QJ852_18695).
LL-2,6-Diaminoheptanedioate <=> meso-2,6-Diaminoheptanedioate (R02735, EC 5.1.1.7). Catalysed by diaminopimelate epimerase: dapF (QJ852_05680).
meso-2,6-Diaminoheptanedioate <=> L-Lysine. meso-2,6-Diaminoheptanedioate <=> L-Lysine + CO2 (R00451, EC 4.1.1.20). Catalysed by diaminopimelate decarboxylase: lysA (QJ852_17215).
L-Fuculose 1-phosphate <=> (S)-Lactaldehyde + Glycerone phosphate. L-Fuculose 1-phosphate <=> Glycerone phosphate + (S)-Lactaldehyde (R02262, EC 4.1.2.17). Catalysed by L-fuculose-phosphate aldolase: QJ852_01155.
2-Carboxy-2,5-dihydro-5-oxofuran-2-acetate <=> 3-Carboxy-cis,cis-muconate (R03307, EC 5.5.1.2). Catalysed by 3-carboxy-cis,cis-muconate cycloisomerase: QJ852_17640.
2-Carboxy-2,5-dihydro-5-oxofuran-2-acetate <=> 2-Oxo-2,3-dihydrofuran-5-acetate. 2-Carboxy-2,5-dihydro-5-oxofuran-2-acetate <=> 2-Oxo-2,3-dihydrofuran-5-acetate + CO2 (R03470, EC 4.1.1.44). Catalysed by 4-carboxymuconolactone decarboxylase: QJ852_00195, pcaC (QJ852_17630), QJ852_22430, QJ852_24670, QJ852_25915, QJ852_27070; 3-oxoadipate enol-lactonase / 4-carboxymuconolactone decarboxylase: QJ852_17635, QJ852_21300.
D-Allose 6-phosphate <=> D-Allulose 6-phosphate (R09030, EC 5.3.1.6). Catalysed by ribose 5-phosphate isomerase B: QJ852_08005.
3-Hydroxy-3-(4-methylpent-3-en-1-yl)glutaryl-CoA <=> 7-Methyl-3-oxo-6-octenoyl-CoA. 3-Hydroxy-3-(4-methylpent-3-en-1-yl)glutaryl-CoA <=> 7-Methyl-3-oxo-6-octenoyl-CoA + Acetate (R08090, EC 4.1.3.4). Catalysed by hydroxymethylglutaryl-CoA lyase: QJ852_24905, QJ852_25340.
7-Methyl-3-oxo-6-octenoyl-CoA <=> 5-Methylhex-4-enoyl-CoA + Acetyl-CoA. 7-Methyl-3-oxo-6-octenoyl-CoA + CoA <=> 5-Methylhex-4-enoyl-CoA + Acetyl-CoA (R08091, EC 2.3.1.16). Catalysed by acetyl-CoA acyltransferase: QJ852_00540, QJ852_00670, QJ852_05010, QJ852_13120, QJ852_14450.
(2E)-5-Methylhexa-2,4-dienoyl-CoA <=> 3-Hydroxy-5-methylhex-4-enoyl-CoA. (2E)-5-Methylhexa-2,4-dienoyl-CoA + H2O <=> 3-Hydroxy-5-methylhex-4-enoyl-CoA (R08093, EC 4.2.1.17). Catalysed by enoyl-CoA hydratase: QJ852_10380, QJ852_18405, QJ852_21510; 3-hydroxyacyl-CoA dehydrogenase / enoyl-CoA hydratase / 3-hydroxybutyryl-CoA epimerase: QJ852_00805.
3-Hydroxy-5-methylhex-4-enoyl-CoA <=> 5-Methyl-3-oxo-4-hexenoyl-CoA. 3-Hydroxy-5-methylhex-4-enoyl-CoA + NAD+ <=> 5-Methyl-3-oxo-4-hexenoyl-CoA + NADH + H+ (R08094, EC 1.1.1.35). Catalysed by 3-hydroxyacyl-CoA dehydrogenase / enoyl-CoA hydratase / 3-hydroxybutyryl-CoA epimerase: QJ852_00805.
5-Methyl-3-oxo-4-hexenoyl-CoA <=> 3-Methylcrotonyl-CoA. 5-Methyl-3-oxo-4-hexenoyl-CoA + CoA <=> 3-Methylcrotonyl-CoA + Acetyl-CoA (R08095, EC 2.3.1.16). Catalysed by acetyl-CoA acyltransferase: QJ852_00540, QJ852_00670, QJ852_05010, QJ852_13120, QJ852_14450.
2-Chloromaleylacetate <=> 2-Maleylacetate. 2-Chloromaleylacetate + NADH <=> 2-Maleylacetate + NAD+ + Cl- (R05355, EC 1.3.1.32). Catalysed by maleylacetate reductase: QJ852_10200.
O-Phospho-L-serine <=> 3-Phosphonooxypyruvate. O-Phospho-L-serine + 2-Oxoglutarate <=> 3-Phosphonooxypyruvate + L-Glutamate (R04173, EC 2.6.1.52). Catalysed by phosphoserine aminotransferase: serC (QJ852_22700).
2,3,4,5-Tetrahydrodipicolinate <=> (2S,4S)-4-Hydroxy-2,3,4,5-tetrahydrodipicolinate. 2,3,4,5-Tetrahydrodipicolinate + NAD+ + H2O <=> (2S,4S)-4-Hydroxy-2,3,4,5-tetrahydrodipicolinate + NADH + H+ (R04198, EC 1.17.1.8). Catalysed by 4-hydroxy-tetrahydrodipicolinate reductase: dapB (QJ852_16545).
2,3,4,5-Tetrahydrodipicolinate <=> (2S,4S)-4-Hydroxy-2,3,4,5-tetrahydrodipicolinate. 2,3,4,5-Tetrahydrodipicolinate + NADP+ + H2O <=> (2S,4S)-4-Hydroxy-2,3,4,5-tetrahydrodipicolinate + NADPH + H+ (R04199, EC 1.17.1.8). Catalysed by 4-hydroxy-tetrahydrodipicolinate reductase: dapB.
2-Bromomaleylacetate <=> 2-Maleylacetate. 2-Bromomaleylacetate + NADH + H+ <=> 2-Maleylacetate + NAD+ + Bromide (R07781, EC 1.3.1.32). Catalysed by maleylacetate reductase: QJ852_10200.
2,3,4,5-Tetrahydrodipicolinate <=> N-Succinyl-2-L-amino-6-oxoheptanedioate. Succinyl-CoA + 2,3,4,5-Tetrahydrodipicolinate + H2O <=> CoA + N-Succinyl-2-L-amino-6-oxoheptanedioate (R04365, EC 2.3.1.117). Catalysed by 2,3,4,5-tetrahydropyridine-2,6-dicarboxylate N-succinyltransferase: dapD (QJ852_18725).
N-Succinyl-LL-2,6-diaminoheptanedioate <=> N-Succinyl-2-L-amino-6-oxoheptanedioate. N-Succinyl-LL-2,6-diaminoheptanedioate + 2-Oxoglutarate <=> N-Succinyl-2-L-amino-6-oxoheptanedioate + L-Glutamate (R04475, EC 2.6.1.17). Catalysed by acetylornithine/N-succinyldiaminopimelate aminotransferase: QJ852_14890; N-succinyldiaminopimelate aminotransferase: QJ852_03770.
Chloroacetaldehyde <=> Chloroacetic acid. Chloroacetaldehyde + NAD+ + H2O <=> Chloroacetic acid + NADH + H+ (R05286, EC 1.2.1.3). Catalysed by aldehyde dehydrogenase (NAD+): QJ852_02565, QJ852_04170, QJ852_04855, QJ852_07745, QJ852_12365, QJ852_20640, QJ852_22450.
Chloroacetic acid <=> Glycolate. Chloroacetic acid + H2O <=> Glycolate + Hydrochloric acid (R05287, EC 3.8.1.2). Catalysed by 2-haloacid dehalogenase: QJ852_03360, QJ852_03715.
trans-3-Chloro-2-propene-1-ol <=> trans-3-Chloroallyl aldehyde. trans-3-Chloro-2-propene-1-ol + NAD+ <=> trans-3-Chloroallyl aldehyde + NADH + H+ (R05233, EC 1.1.1.1). Catalysed by S-(hydroxymethyl)glutathione dehydrogenase / alcohol dehydrogenase: QJ852_04945, QJ852_23545; alcohol dehydrogenase, propanol-preferring: QJ852_04965, QJ852_04995.
trans-3-Chloroallyl aldehyde <=> trans-3-Chloroacrylic acid. trans-3-Chloroallyl aldehyde + H2O <=> trans-3-Chloroacrylic acid + 2 H+ (R05237, EC 1.2.1.3). Catalysed by aldehyde dehydrogenase (NAD+): QJ852_02565, QJ852_04170, QJ852_04855, QJ852_07745, QJ852_12365, QJ852_20640, QJ852_22450.
cis-3-Chloro-2-propene-1-ol <=> cis-3-Chloroallyl aldehyde. cis-3-Chloro-2-propene-1-ol + NAD+ <=> cis-3-Chloroallyl aldehyde + NADH + H+ (R05234, EC 1.1.1.1). Catalysed by S-(hydroxymethyl)glutathione dehydrogenase / alcohol dehydrogenase: QJ852_04945, QJ852_23545; alcohol dehydrogenase, propanol-preferring: QJ852_04965, QJ852_04995.
cis-3-Chloroallyl aldehyde <=> cis-3-Chloroacrylic acid. cis-3-Chloroallyl aldehyde + H2O <=> cis-3-Chloroacrylic acid + 2 H+ (R05238, EC 1.2.1.3). Catalysed by aldehyde dehydrogenase (NAD+): QJ852_02565, QJ852_04170, QJ852_04855, QJ852_07745, QJ852_12365, QJ852_20640, QJ852_22450.
2-Hydroxy-6-oxoocta-2,4,7-trienoate <=> 2-Hydroxy-2,4-pentadienoate + Acrylic acid. 2-Hydroxy-6-oxoocta-2,4,7-trienoate + H2O <=> 2-Hydroxy-2,4-pentadienoate + Acrylic acid (R05362, EC 3.7.1.9). Catalysed by 2-hydroxymuconate-semialdehyde hydrolase: QJ852_18050.
Phenylacetaldehyde <=> Phenylacetic acid. Phenylacetaldehyde + NAD+ + H2O <=> Phenylacetic acid + NADH + H+ (R02536, EC 1.2.1.39). Catalysed by phenylacetaldehyde dehydrogenase: QJ852_03550.
Benzoylacetyl-CoA <=> Benzoyl-CoA. Benzoylacetyl-CoA + CoA <=> Benzoyl-CoA + Acetyl-CoA (R05506, EC 2.3.1.16). Catalysed by acetyl-CoA acyltransferase: QJ852_00540, QJ852_00670, QJ852_05010, QJ852_13120, QJ852_14450.
3-(2,3-Dihydroxyphenyl)propanoate <=> 2-Hydroxy-6-oxonona-2,4-diene-1,9-dioate. 3-(2,3-Dihydroxyphenyl)propanoate + Oxygen <=> 2-Hydroxy-6-oxonona-2,4-diene-1,9-dioate (R04376, EC 1.13.11.16). Catalysed by 2,3-dihydroxyphenylpropionate 1,2-dioxygenase: QJ852_18055.
Phenylpropanoate <=> cis-3-(Carboxy-ethyl)-3,5-cyclo-hexadiene-1,2-diol. Phenylpropanoate + Oxygen + NADH + H+ <=> cis-3-(Carboxy-ethyl)-3,5-cyclo-hexadiene-1,2-diol + NAD+ (R06782, EC 1.14.12.19). Catalysed by 3-phenylpropionate/trans-cinnamate dioxygenase ferredoxin reductase component: QJ852_01110, QJ852_26075.
4-Chlorocatechol <=> 3-Chloro-cis,cis-muconate. 4-Chlorocatechol + Oxygen <=> 3-Chloro-cis,cis-muconate (R04258, EC 1.13.11.1). Catalysed by catechol 1,2-dioxygenase: catA.
2,5-Dichloro-4-oxohex-2-enedioate <=> 2-Chloro-3-oxoadipate. 2,5-Dichloro-4-oxohex-2-enedioate + 2 NADH + 2 H+ <=> 2-Chloro-3-oxoadipate + Hydrochloric acid + 2 NAD+ (R06848, EC 1.3.1.32). Catalysed by maleylacetate reductase: QJ852_10200.
1-Hydroxymethylnaphthalene <=> 1-Naphthaldehyde. 1-Hydroxymethylnaphthalene + NAD+ <=> 1-Naphthaldehyde + NADH + H+ (R06917, EC 1.1.1.1). Catalysed by S-(hydroxymethyl)glutathione dehydrogenase / alcohol dehydrogenase: QJ852_04945, QJ852_23545; alcohol dehydrogenase, propanol-preferring: QJ852_04965, QJ852_04995.
(2-Naphthyl)methanol <=> 2-Naphthaldehyde. (2-Naphthyl)methanol + NAD+ <=> 2-Naphthaldehyde + NADH + H+ (R06927, EC 1.1.1.1). Catalysed by S-(hydroxymethyl)glutathione dehydrogenase / alcohol dehydrogenase: QJ852_04945, QJ852_23545; alcohol dehydrogenase, propanol-preferring: QJ852_04965, QJ852_04995.
2-Phenylacetamide <=> Phenylacetic acid. 2-Phenylacetamide + H2O <=> Phenylacetic acid + Ammonia (R02540, EC 3.5.1.4). Catalysed by amidase: QJ852_03200, QJ852_07260, QJ852_09270, QJ852_22370, QJ852_23165.
Phenylacetonitrile <=> Phenylacetic acid. Phenylacetonitrile + 2 H2O <=> Phenylacetic acid + Ammonia (R07855, EC 3.5.5.1). Catalysed by nitrilase: QJ852_02275, QJ852_22950, QJ852_23500.
Benzonitrile <=> Benzoate. Benzonitrile + 2 H2O <=> Benzoate + Ammonia (R05591, EC 3.5.5.1). Catalysed by nitrilase: QJ852_02275, QJ852_22950, QJ852_23500.
Benzamide <=> Benzoate. Benzamide + H2O <=> Benzoate + Ammonia (R05590, EC 3.5.1.4). Catalysed by amidase: QJ852_03200, QJ852_07260, QJ852_09270, QJ852_22370, QJ852_23165.
3-Fluorocatechol <=> 2-Fluoro-cis,cis-muconate. 3-Fluorocatechol + Oxygen <=> 2-Fluoro-cis,cis-muconate (R08114, EC 1.13.11.1). Catalysed by catechol 1,2-dioxygenase: catA.
4-Fluorocatechol <=> 3-Fluoro-cis,cis-muconate. 4-Fluorocatechol + Oxygen <=> 3-Fluoro-cis,cis-muconate (R08115, EC 1.13.11.1). Catalysed by catechol 1,2-dioxygenase: catA.
Tetrachlorocatechol <=> Tetrachloro-cis,cis-muconate. Tetrachlorocatechol + Oxygen <=> Tetrachloro-cis,cis-muconate (R09134, EC 1.13.11.1). Catalysed by catechol 1,2-dioxygenase: catA.
2,3,5-Trichloromaleylacetate <=> 2,4-Dichloro-3-oxoadipate. 2,3,5-Trichloromaleylacetate + 2 NADH + 2 H+ <=> 2,4-Dichloro-3-oxoadipate + 2 NAD+ + Hydrochloric acid (R09137, EC 1.3.1.32). Catalysed by maleylacetate reductase: QJ852_10200.
2,3,5-Trichloromaleylacetate <=> 2,4-Dichloro-3-oxoadipate. 2,3,5-Trichloromaleylacetate + 2 NADPH + 2 H+ <=> 2,4-Dichloro-3-oxoadipate + 2 NADP+ + Hydrochloric acid (R09138, EC 1.3.1.32). Catalysed by maleylacetate reductase: QJ852_10200.
2-Chloro-5-methylmaleylacetate <=> 5-Methylmaleylacetate. 2-Chloro-5-methylmaleylacetate + NADH + H+ <=> 5-Methylmaleylacetate + NAD+ + Hydrochloric acid (R09223, EC 1.3.1.32). Catalysed by maleylacetate reductase: QJ852_10200.
5-Methylmaleylacetate <=> 2-Methyl-3-oxoadipate. 5-Methylmaleylacetate + NADH + H+ <=> 2-Methyl-3-oxoadipate + NAD+ (R09224, EC 1.3.1.32). Catalysed by maleylacetate reductase: QJ852_10200.
5-Androstene-3,17-dione <=> Androstenedione (R09955, EC 5.3.3.1). Catalysed by steroid Delta-isomerase: QJ852_03280, QJ852_03880.
Methanesulfonic acid <=> Sulfite. Methanesulfonic acid + Reduced FMN + Oxygen <=> FMN + Sulfite + H2O + Formaldehyde (R10206, EC 1.14.14.34, 1.14.14.5). Catalysed by FMN reductase: QJ852_10235, QJ852_13705, QJ852_26850.
3,24-Dioxocholest-4-en-26-oyl-CoA <=> 3-Oxochol-4-en-24-oyl-CoA. 3,24-Dioxocholest-4-en-26-oyl-CoA + CoA <=> 3-Oxochol-4-en-24-oyl-CoA + Propanoyl-CoA (R13467, EC 2.3.1.16). Catalysed by acetyl-CoA acyltransferase: QJ852_00540, QJ852_00670, QJ852_05010, QJ852_13120, QJ852_14450.
3-Oxochol-4-en-24-oyl-CoA <=> 3-Oxochol-4,22-dien-24-oyl-CoA. 3-Oxochol-4-en-24-oyl-CoA + Acceptor <=> 3-Oxochol-4,22-dien-24-oyl-CoA + Reduced acceptor (R13468, EC 1.3.99.-). Catalysed by 3-oxochol-4-en-24-oyl-CoA dehydrogenase: QJ852_15085.
3,22-Dioxochol-4-en-24-oyl-CoA <=> 3-Oxopregnene-20-carboxyl-CoA. 3,22-Dioxochol-4-en-24-oyl-CoA + CoA <=> 3-Oxopregnene-20-carboxyl-CoA + Acetyl-CoA (R13471, EC 2.3.1.16). Catalysed by acetyl-CoA acyltransferase: QJ852_00540, QJ852_00670, QJ852_05010, QJ852_13120, QJ852_14450.
17-Hydroxy-3-oxo-4-pregnene-20-carboxyl-CoA <=> Androstenedione. 17-Hydroxy-3-oxo-4-pregnene-20-carboxyl-CoA <=> Androstenedione + Propanoyl-CoA (R13474, EC 4.1.3.-). Catalysed by 17-hydroxy-3-oxo-4-pregnene-20-carboxyl-CoA lyase: QJ852_15040.
(2E)-3-[(3aS,4S,5R,7aS)-5-Hydroxy-7a-methyl-1-oxooctahydro-1H-inden-4-yl]prop-2-enoyl-CoA <=> 3-[(3aS,4S,5R,7aS)-5-Hydroxy-7a-methyl-1-oxooctahydro-1H-inden-4-yl]-3-hydroxypropanoyl-CoA. (2E)-3-[(3aS,4S,5R,7aS)-5-Hydroxy-7a-methyl-1-oxooctahydro-1H-inden-4-yl]prop-2-enoyl-CoA + H2O <=> 3-[(3aS,4S,5R,7aS)-5-Hydroxy-7a-methyl-1-oxooctahydro-1H-inden-4-yl]-3-hydroxypropanoyl-CoA (R13477, EC 4.2.1.-). Catalysed by enoyl-CoA hydratase: QJ852_09115, QJ852_23465.
3-[(3aS,4S,5R,7aS)-5-Hydroxy-7a-methyl-1-oxooctahydro-1H-inden-4-yl]-3-oxopropanoyl-CoA <=> (3aS,4S,5R,7aS)-5-Hydroxy-7a-methyl-1-oxooctahydro-1H-indene-4-carboxyl-CoA + Acetyl-CoA. 3-[(3aS,4S,5R,7aS)-5-Hydroxy-7a-methyl-1-oxooctahydro-1H-inden-4-yl]-3-oxopropanoyl-CoA + CoA <=> (3aS,4S,5R,7aS)-5-Hydroxy-7a-methyl-1-oxooctahydro-1H-indene-4-carboxyl-CoA + Acetyl-CoA (R13479, EC 2.3.1.16). Catalysed by acetyl-CoA acyltransferase: QJ852_00540, QJ852_00670, QJ852_05010, QJ852_13120, QJ852_14450.
9-Carboxy-6-methyl-3,7-dioxononanoyl-CoA <=> 7-Carboxy-4-methyl-5-oxoheptanoyl-CoA. 9-Carboxy-6-methyl-3,7-dioxononanoyl-CoA + CoA <=> 7-Carboxy-4-methyl-5-oxoheptanoyl-CoA + Acetyl-CoA (R13483, EC 2.3.1.16). Catalysed by acetyl-CoA acyltransferase: QJ852_00540, QJ852_00670, QJ852_05010, QJ852_13120, QJ852_14450.
4-Nitrobenzoate <=> 4-Hydroxylaminobenzoate. 4-Nitrobenzoate + 2 NADPH + 2 H+ <=> 4-Hydroxylaminobenzoate + 2 NADP+ + H2O (R13557, EC 1.7.1.-). Catalysed by 4-nitrobenzoate reductase: QJ852_00405.

Other genes on the map
QJ852_00780: CaiB/BaiF CoA-transferase family protein [K01796; EC 5.1.99.4]
QJ852_23420: CaiB/BaiF CoA-transferase family protein [K01796; EC 5.1.99.4]
QJ852_10675: cupin domain-containing protein [K26933; EC 4.2.99.25]
QJ852_14475: acyl-CoA dehydrogenase family protein [K28221; EC 1.3.99.-]

Modules complete in this genome
Pentose phosphate pathway (Pentose phosphate cycle) (M00004)
Pentose phosphate pathway, oxidative phase, glucose-6P => ribulose-5P (M00006)
Pentose phosphate pathway, non-oxidative phase, fructose-6P => ribose-5P (M00007)
